beta-Alanine metabolism in Mycoplasma gallisepticum (strain R(low / passage 15 / clone 2))
Subsystem of Path2Models BMID000000141030, a genome-scale metabolic model of Mycoplasma gallisepticum (strain R(low / passage 15 / clone 2)). It holds 1 reaction and 1 gene.
The model assigns no subsystems; reactions are grouped by the KEGG pathway of their KEGG reaction, so a group may be only a fragment of its pathway. Arrows are two-way because the pipeline did not curate directions.

reaction | equation | compartment | EC | gene rule | PMID
MNXR337_i: 4-aminobutanal:NAD+ 1-oxidoreductase | H2O + 4-ammoniobutanal + NAD(+) <=> 2 H(+) + NADH(2-) + 4-aminobutanoate | intracellular | 1.2.1.-, 1.2.1.19, 1.2.1.3 | MGA_0590 | -